Pathway: Biosynthesis of nucleotide sugars - Tetrapisispora phaffii
KEGG pathway tpf01250
Organism: Tetrapisispora phaffii (Eukaryotes > Fungi > Ascomycetes > Saccharomycetes)
Derived from the reference map by orthology, which does not show that the pathway is active here.
Class: Pathway map

UDP-GlcNAc biosynthesis, eukaryotes, Fru-6P => UDP-GlcNAc (module M00892, complete in this genome)
1. D-Fructose 6-phosphate => D-Glucosamine 6-phosphate. L-Glutamine + D-Fructose 6-phosphate <=> L-Glutamate + D-Glucosamine 6-phosphate (R00768, EC 2.6.1.16). Catalysed by glutamine---fructose-6-phosphate transaminase (isomerizing): TPHA0G03180 (TPHA_0G03180).
2. D-Glucosamine 6-phosphate => N-Acetyl-D-glucosamine 6-phosphate. Acetyl-CoA + D-Glucosamine 6-phosphate <=> CoA + N-Acetyl-D-glucosamine 6-phosphate (R02058, EC 2.3.1.4). Catalysed by glucosamine-phosphate N-acetyltransferase: TPHA0D00540 (TPHA_0D00540).
3. N-Acetyl-D-glucosamine 6-phosphate <=> N-Acetyl-alpha-D-glucosamine 1-phosphate (R08193, EC 5.4.2.3). Catalysed by phosphoacetylglucosamine mutase: TPHA0M00210 (TPHA_0M00210).
4. N-Acetyl-alpha-D-glucosamine 1-phosphate => UDP-N-acetyl-alpha-D-glucosamine. UTP + N-Acetyl-alpha-D-glucosamine 1-phosphate <=> Diphosphate + UDP-N-acetyl-alpha-D-glucosamine (R00416, EC 2.7.7.23). Catalysed by UDP-N-acetylglucosamine/UDP-N-acetylgalactosamine diphosphorylase: TPHA0C03700 (TPHA_0C03700).

UDP-Glc biosynthesis, Glc => UDP-Glc (module M00549, complete in this genome)
1. alpha-D-Glucose => alpha-D-Glucose 6-phosphate. ATP + alpha-D-Glucose <=> ADP + alpha-D-Glucose 6-phosphate (R01786, EC 2.7.1.1). Catalysed by hexokinase: TPHA0B01640 (TPHA_0B01640), TPHA0B04850 (TPHA_0B04850), TPHA0E03770 (TPHA_0E03770), TPHA0G03730 (TPHA_0G03730).
2. alpha-D-Glucose 6-phosphate => D-Glucose 1-phosphate. D-Glucose 1-phosphate <=> alpha-D-Glucose 6-phosphate (R00959, EC 5.4.2.2). Catalysed by phosphoglucomutase: TPHA0G02470 (TPHA_0G02470), TPHA0G02900 (TPHA_0G02900), TPHA0I00250 (TPHA_0I00250).
3. D-Glucose 1-phosphate => UDP-glucose. UTP + D-Glucose 1-phosphate <=> Diphosphate + UDP-glucose (R00289, EC 2.7.7.9). Catalysed by UTP--glucose-1-phosphate uridylyltransferase: TPHA0C04270 (TPHA_0C04270).

GDP-Man biosynthesis, Man => GDP-Man (module M01015, complete in this genome)
1. D-Mannose => D-Mannose 6-phosphate. ATP + D-Mannose <=> ADP + D-Mannose 6-phosphate (R01326, EC 2.7.1.1). Catalysed by hexokinase: TPHA0B01640, TPHA0B04850, TPHA0E03770, TPHA0G03730.
2. D-Mannose 6-phosphate <=> D-Mannose 1-phosphate (R01818, EC 5.4.2.8). Catalysed by phosphomannomutase: TPHA0D00180 (TPHA_0D00180).
3. D-Mannose 1-phosphate => GDP-mannose. GTP + D-Mannose 1-phosphate <=> Diphosphate + GDP-mannose (R00885, EC 2.7.7.13). Catalysed by mannose-1-phosphate guanylyltransferase: TPHA0B00890 (TPHA_0B00890), TPHA0B02325 (TPHA_0B02325).

UDP-Gal biosynthesis, Gal => UDP-Gal (module M00554, complete in this genome)
1. alpha-D-Galactose => alpha-D-Galactose 1-phosphate. ATP + alpha-D-Galactose <=> ADP + alpha-D-Galactose 1-phosphate (R01092, EC 2.7.1.6). Catalysed by galactokinase: TPHA0A04230 (TPHA_0A04230), TPHA0M00650 (TPHA_0M00650).
2. alpha-D-Galactose 1-phosphate => UDP-alpha-D-galactose. UDP-glucose + alpha-D-Galactose 1-phosphate <=> D-Glucose 1-phosphate + UDP-alpha-D-galactose (R00955, EC 2.7.7.12). Catalysed by UDPglucose--hexose-1-phosphate uridylyltransferase: TPHA0A04240 (TPHA_0A04240).

Further reactions
D-Fructose 6-phosphate <=> D-Mannose 6-phosphate. D-Mannose 6-phosphate <=> D-Fructose 6-phosphate (R00772, EC 5.3.1.8). Catalysed by mannose-6-phosphate isomerase: TPHA0L00750 (TPHA_0L00750).
N-Acetyl-alpha-D-galactosamine 1-phosphate => UDP-N-acetyl-D-galactosamine. UTP + N-Acetyl-alpha-D-galactosamine 1-phosphate <=> Diphosphate + UDP-N-acetyl-D-galactosamine (R10183, EC 2.7.7.83). Catalysed by UDP-N-acetylglucosamine/UDP-N-acetylgalactosamine diphosphorylase: TPHA0C03700.
UDP-glucose <=> UDP-alpha-D-galactose (R00291, EC 5.1.3.2). Catalysed by UDP-glucose 4-epimerase: TPHA0M00660 (TPHA_0M00660).
alpha-D-Glucose 6-phosphate <=> D-Fructose 6-phosphate (R13199, EC 5.3.1.9). Catalysed by glucose-6-phosphate isomerase: TPHA0L01710 (TPHA_0L01710).
D-Fructose => D-Fructose 6-phosphate. ATP + D-Fructose <=> ADP + D-Fructose 6-phosphate (R00760, EC 2.7.1.1). Catalysed by hexokinase: TPHA0B01640, TPHA0B04850, TPHA0E03770, TPHA0G03730.
D-Glucosamine => D-Glucosamine 6-phosphate. ATP + D-Glucosamine <=> ADP + D-Glucosamine 6-phosphate (R01961, EC 2.7.1.1). Catalysed by hexokinase: TPHA0B01640, TPHA0B04850, TPHA0E03770, TPHA0G03730.

Modules complete in this genome
UDP-Glc biosynthesis, Glc => UDP-Glc (M00549)
UDP-Gal biosynthesis, Gal => UDP-Gal (M00554)
UDP-GlcNAc biosynthesis, eukaryotes, Fru-6P => UDP-GlcNAc (M00892)
GDP-Man biosynthesis, Man => GDP-Man (M01015)
GDP-Man biosynthesis, Fru-6P => GDP-Man (M01000)
